One subsystem of Lactobacillus plantarum WCFS1 (ModelSEED/ProjectNotebooks), a genome-scale metabolic model of Lactiplantibacillus plantarum WCFS1: 53 reactions and 39 genes.
The model file names no subsystems; reactions are grouped by the subsystem or pathway that their identifiers have in BiGG, VMH, KEGG or MetaCyc, so a group may be only a fragment of its pathway.

reaction | equation | compartment | EC | gene rule | PMID
5-Phosphoribosylamine:pyrophosphate phosphoribosyltransferase | PRPP + L-Glutamine + H2O => L-Glutamate + 5-Phosphoribosylamine + PPi | cytosol | 2.4.2.14 | peg_2243 | -
5-Phospho-D-ribosylamine:glycine ligase (ADP-forming) | Glycine + ATP + 5-Phosphoribosylamine => Phosphate + GAR + ADP + H+ | cytosol | 6.3.4.13 | peg_2239 | -
10-Formyltetrahydrofolate:5'-phosphoribosylglycinamide | 10-Formyltetrahydrofolate + GAR <=> Tetrahydrofolate + N-Formyl-GAR + H+ | cytosol | 2.1.2.2 | peg_2241 | -
10-Formyltetrahydrofolate:5'-phosphoribosyl-5-amino-4- | 10-Formyltetrahydrofolate + AICAR <=> Tetrahydrofolate + FAICAR | cytosol | 2.1.2.3 | peg_2240 | -
IMP 1,2-hydrolase (decyclizing) | IMP + H2O <=> FAICAR | cytosol | 2.1.2.3, 3.5.4.10 | peg_2240 | -
5'-Phosphoribosylformylglycinamide:L-glutamine amido-ligase | ATP + L-Glutamine + N-Formyl-GAR + H2O => 5'-Phosphoribosylformylglycinamidine + Phosphate + L-Glutamate + ADP + H+ | cytosol | 6.3.5.3 | peg_2246 and peg_2245 and peg_2244 | -
2-(Formamido)-N1-(5-phosphoribosyl)acetamidine cyclo-ligase | ATP + 5'-Phosphoribosylformylglycinamidine <=> Phosphate + ADP + H+ + AIR | cytosol | 6.3.3.1 | peg_2242 | -
ATP:GTP 3'-pyrophosphotransferase | ATP + GTP <=> AMP + Guanosine 5'-triphosphate,3'-diphosphate | cytosol | 2.7.6.5 | peg_1654 | -
ATP:nucleoside-diphosphate phosphatransferase | ATP + IDP <=> ITP + ADP | cytosol | 2.7.4.6 | peg_195 | -
1-(5-Phospho-D-ribosyl)-5-amino-4-imidazolecarboxylate carboxy-lyase | 5'-Phosphoribosyl-4-carboxy-5-aminoimidazole + H+ => AIR + CO2 | cytosol | 4.1.1.21 | peg_947 or peg_2249 or peg_2248 | -
ADPribose ribophosphohydrolase | H2O + ADPribose => AMP + ribose-5-phosphate | cytosol | 3.6.1.-, 3.6.1.13, 3.6.1.21 | peg_1816 | -
2',3'-Cyclic AMP 3'-nucleotidohydrolase | H2O + 2',3'-Cyclic AMP => 3'-AMP | cytosol | 3.1.4.16 | peg_3057 | -
Adenosine 5'-monophosphate phosphohydrolase | AMP + H2O => Phosphate + Adenosine + H+ | cytosol | 3.1.3.5 | peg_1862 | -
Adenosine ribohydrolase | Adenosine + H2O <=> Adenine + D-Ribose | cytosol | 3.2.2.1, 3.2.2.7, 3.2.2.8 | peg_2145 or peg_2946 or peg_304 | -
Guanosine ribohydrolase | H2O + Guanosine <=> Guanine + D-Ribose | cytosol | 3.2.2.1, 3.2.2.8 | peg_2145 or peg_2946 or peg_304 | -
Inosine ribohydrolase | Inosine + H2O <=> HYXN + D-Ribose | cytosol | 3.2.2.1, 3.2.2.2, 3.2.2.8 | peg_2145 or peg_2946 or peg_304 | -
Xanthosine ribohydrolase | Xanthosine + H2O <=> XAN + D-Ribose | cytosol | 3.2.2.1, 3.2.2.8 | peg_2145 or peg_2946 or peg_304 | -
XMP:pyrophosphate phosphoribosyltransferase | PRPP + XAN => XMP + PPi | cytosol | 2.4.2.22, 2.4.2.8 | peg_456 | -
Xanthosine-5'-phosphate:L-glutamine amido-ligase (AMP-forming) | ATP + L-Glutamine + XMP + H2O => GMP + AMP + L-Glutamate + H+ + PPi | cytosol | 6.3.5.2 | peg_770 | -
Guanosine 5'-monophosphate phosphohydrolase | GMP + H2O => Phosphate + H+ + Guanosine | cytosol | 3.1.3.5 | peg_1862 | -
NADH:guanosine-5'-phosphate oxidoreductase(deaminating) | GMP + NADPH + 2 H+ => NADP + IMP + NH3 | cytosol | 1.6.6.8, 1.7.1.7 | peg_2666 | -
Inosine 5'-monophosphate phosphohydrolase | IMP + H2O => Inosine + Phosphate + H+ | cytosol | 3.1.3.5, 3.1.3.99 | peg_1862 | -
IMP:NAD+ oxidoreductase | IMP + NAD + H2O <=> XMP + NADH + H+ | cytosol | 1.1.1.205 | peg_3051 | -
Xanthosine 5'-phosphate phosphohydrolase | XMP + H2O => Phosphate + Xanthosine + H+ | cytosol | 3.1.3.5 | peg_1862 | -
IMP:L-aspartate ligase (GDP-forming) | L-Aspartate + IMP + GTP => GDP + Phosphate + Adenylosuccinate + 2 H+ | cytosol | 6.3.4.4 | peg_2665 | -
N6-(1,2-Dicarboxyethyl)AMP AMP-lyase | Adenylosuccinate <=> AMP + Fumarate | cytosol | 4.3.2.2 | peg_2664 | -
1-(5'-Phosphoribosyl)-5-amino-4-(N-succinocarboxamide)-imidazole | SAICAR <=> Fumarate + AICAR | cytosol | 4.3.2.2 | peg_2664 | -
ATP:(d)GMP phosphotransferase | GMP + ATP <=> GDP + ADP | cytosol | 2.7.4.8 | peg_1338 or peg_732 | -
IMP:pyrophosphate phosphoribosyltransferase | PRPP + HYXN => IMP + PPi | cytosol | 2.4.2.8 | peg_456 | -
GMP:pyrophosphate phosphoribosyltransferase | PRPP + Guanine => GMP + PPi | cytosol | 2.4.2.22, 2.4.2.7, 2.4.2.8 | peg_456 | -
AMP:pyrophosphate phosphoribosyltransferase | Adenine + PRPP => AMP + PPi | cytosol | 2.4.2.7, 2.4.2.8 | peg_1736 | -
ATP:sulfate adenylyltransferase | Sulfate + ATP + H+ <=> PPi + APS | cytosol | 2.7.7.4 | peg_1141 | -
ATP:adenylylsulfate 3'-phosphotransferase | ATP + APS <=> ADP + 3-phosphoadenylylsulfate | cytosol | 2.7.1.25 | peg_1142 | -
2',3'-Cyclic GMP 3'-nucleotidohydrolase | 2',3'-Cyclic GMP + H2O => Gp | cytosol | 3.1.4.16 | peg_3057 | -
Ribonucleotide reductase: ATP | trdrd + ATP => dATP + trdox + H2O | cytosol | 1.17.4.2 | peg_2408 | -
ATP:nucleoside-diphosphate phosphatransferase | ATP + dADP <=> dATP + ADP | cytosol | 2.7.4.6 | peg_195 | -
Ribonucleotide reductase: GDP | trdrd + GDP => trdox + dGDP + H2O | cytosol | 1.17.4.1 | peg_2206 and peg_587 and peg_588 | -
ATP:(d)GMP phosphotransferase | dGMP + ATP <=> dGDP + ADP | cytosol | 2.7.4.12, 2.7.4.8 | peg_1338 or peg_732 | -
ATP:nucleoside-diphosphate phosphatransferase | ATP + dGDP <=> dGTP + ADP | cytosol | 2.7.4.6 | peg_195 | -
dGTP triphosphohydrolase | dGTP + H2O <=> Deoxyguanosine + Triphosphate + H+ | cytosol | 3.1.5.1 | peg_397 | -
ATP:deoxyguanosine 5'-phosphotransferase | ATP + Deoxyguanosine <=> dGMP + ADP | cytosol | 2.7.1.113 | peg_1103 or peg_846 | -
2'-Deoxyguanosine 5'-monophosphate phosphohydrolase | dGMP + H2O => Deoxyguanosine + Phosphate + H+ | cytosol | 3.1.3.5 | peg_1862 | -
Ribonucleotide reductase: GTP | trdrd + GTP => dGTP + trdox + H2O | cytosol | 1.17.4.2 | peg_2408 | -
Ribonucleotide reductase: ADP | trdrd + ADP => trdox + H2O + dADP | cytosol | 1.17.4.1 | peg_2206 and peg_587 and peg_588 | -
ATP:AMP phosphotransferase | ATP + dAMP <=> ADP + dADP | cytosol | 2.7.4.11, 2.7.4.3 | peg_879 | -
ATP:nucleoside-diphosphate phosphatransferase | GDP + ATP <=> ADP + GTP | cytosol | 2.7.4.6 | peg_195 | -
1-(5-Phosphoribosyl)-5-amino-4-carboxyimidazole:L-aspartate ligase | ATP + 5'-Phosphoribosyl-4-carboxy-5-aminoimidazole + L-Aspartate => SAICAR + Phosphate + ADP + 2 H+ | cytosol | 6.3.2.6 | peg_2247 | -
ATP phosphohydrolase (protein-secreting) | ATP + H2O => Phosphate + ADP + H+ | cytosol | 3.6.1.15, 3.6.1.3, 3.6.1.5 | none (spontaneous) | -
ATP:AMP phosphotransferase | ATP + AMP <=> 2 ADP | cytosol | 2.7.4.3 | peg_879 | -
rxn04457 | 5-Hydroxy-2-oxo-4-ureido-2,5-dihydro-1H-imidazole-5-carboxylate + H+ => (R)-Allantoin + CO2 | cytosol | - | none (spontaneous) | -
rxn04456 | 5-Hydroxy-2-oxo-4-ureido-2,5-dihydro-1H-imidazole-5-carboxylate + H+ => (S)(+)-Allantoin_C4H6N4O3 + CO2 | cytosol | 4.1.1.- | none (spontaneous) | -
2'-Deoxyadenosine 5'-monophosphate phosphohydrolase | dAMP + H2O => Phosphate + Deoxyadenosine + H+ | cytosol | 3.1.3.5 | peg_1862 | -
ATP:deoxyadenosine 5'-phosphotransferase | ATP + Deoxyadenosine <=> ADP + dAMP | cytosol | 2.7.1.76 | peg_1103 or peg_846 | -

Subsystem: Purine metabolism